Heme synthesis in Gemella sanguinis M325
Subsystem of AGORA2 Gemella sanguinis M325, a genome-scale metabolic model of Gemella sanguinis M325, version 2.01. It holds 3 reactions and 3 genes.
Reactions are grouped by the subsystem they have in other AGORA2 strains.

- Coproporphyrinogen III + 2 H+ + O2 → 2 CO2 + 2 H2O + Protoporphyrinogen IX in the cytoplasm. Coproporphyrinogen Oxidase (O2 Required) (EC 1.3.3.3), encoded by g.2335.peg.147.
- 3 O2 + 2 Protoporphyrinogen IX → 6 H2O + 2 Protoporphyrin in the cytoplasm. protoporphyrin hydrolase (EC 1.3.3.4), encoded by g.2335.peg.708.
- Fe2+ + Protoporphyrin → 2 H+ + Protoheme in the cytoplasm. Ferrochelatase, Cytosol, encoded by g.2335.peg.234.